Organism: Mus musculus
Category: Metabolite Pathway / Metabolic

## Description
A triglyceride (TG, triacylglycerol, TAG, or triacylglyceride) is an ester derived from glycerol and three fatty acids. Triglycerides are the main constituents of body fat in humans and other animals, as well as vegetable fat. They are also present in the blood to enable the bidirectional transference of adipose fat and blood glucose from the liver, and are a major component of human skin oils. (Wikipedia) De novo biosynthesis of triglycerides is also known as the phosphatidic acid pathway, and it is mainly associated with the liver and adipose tissue. All membrane-localized enzymes are coloured dark green in the image. First, dihydroxyacetone phosphate (or glycerone phosphate) from glycolysis is used by the cytosolic enzyme glycerol-3-phosphate dehydrogenase [NAD(+)] to synthesize sn-glycerol 3-phosphate. Second, the mitochondrial outer membrane enzyme glycerol-3-phosphate acyltransferase esterifies an acyl-group to the sn-1 position of sn-glycerol 3-phosphate to form 1-acyl-sn-glycerol 3-phosphate (lysophosphatidic acid or LPA). The next three steps are localized to the endoplasmic reticulum membrane. The enzyme 1-acyl-sn-glycerol-3-phosphate acyltransferase converts LPA into phosphatidic acid (1,2-diacyl-sn-glycerol 3-phosphate) by esterifying an acyl-group to the sn-2 position of the glycerol backbone. Next, magnesium-dependent phosphatidate phosphatase catalyzes the conversion of phosphatidic acid into diacylglycerol. Last, the enzyme diacylglycerol O-acyltransferase synthesizes triacylglycerol from diacylglycerol and a fatty acyl-CoA.

## Proteins
Glycerol-3-phosphate dehydrogenase [NAD(+)], cytoplasmic (Gpd1, P13707)

## Metabolites
Coenzyme A; DG(i-19:0/21:0/0:0); Dihydroxyacetone phosphate; Eicosanoyl-CoA; Glycerol 3-phosphate; Heneicosanoyl-CoA; Hydrogen Ion; Isononadecanoyl-CoA; LysoPA(i-19:0/0:0); NAD; NADH; PA(i-19:0/21:0); Phosphate; TG(i-19:0/21:0/20:0); Water

## Reactions among these elements
1. Dihydroxyacetone phosphate + NADH => Glycerol 3-phosphate + NAD; catalyst: Glycerol-3-phosphate dehydrogenase [NAD(+)], cytoplasmic (Gpd1)
2. Isononadecanoyl-CoA + Glycerol 3-phosphate => Coenzyme A + LysoPA(i-19:0/0:0); catalyst: Glycerol-3-phosphate acyltransferase (Gpam), glycerol-3-phosphate acyltransferase
3. LysoPA(i-19:0/0:0) + Heneicosanoyl-CoA => Coenzyme A + PA(i-19:0/21:0); catalyst: 1-Acyl-sn-glycerol-3-phosphate acyltransferase
4. PA(i-19:0/21:0) + Water => DG(i-19:0/21:0/0:0) + Phosphate; catalyst: Phosphatidate phosphatase
5. DG(i-19:0/21:0/0:0) + Eicosanoyl-CoA => TG(i-19:0/21:0/20:0) + Coenzyme A; catalyst: Diacylglycerol O-acyltransferase

## References
PMID 3027100, PMID 3755721, PMID 3015943, PMID 1721057, PMID 16682971, PMID 16141072, PMID 9299423, PMID 14656967, PMID 15367102, PMID 11792863, PMID 11138012, PMID 9789033

Pathway: De Novo Triacylglycerol Biosynthesis TG(i-19:0/21:0/20:0) (SMP0147336)